One carbon pool by folate in an organism or community that the file does not name
Subsystem of capricolum_protein (tomstoten/bionetwork_project), a genome-scale metabolic model of an organism or community that the file does not name. It holds 6 reactions and 5 genes.
The model file names no subsystems; reactions are grouped by the subsystem or pathway that their identifiers have in BiGG, VMH, KEGG or MetaCyc, so a group may be only a fragment of its pathway.
Identifiers like mcp:MCAP_0467 are KEGG genes, often of other species, which seem to stand in for this genome's matching genes.

1. 5-Formyltetrahydrofolate Cyclo-Ligase, EC 6.3.3.2
   5-Formyltetrahydrofolate + ATP → 5-10-Methenyltetrahydrofolate + ADP + Phosphate  (cytosol)
   Genes: mcp:MCAP_0467

2. Methenyltetrahydrofolate Cyclohydrolase, EC 3.5.4.9
   H+ + 10-Formyltetrahydrofolate ⇌ H2O + 5-10-Methenyltetrahydrofolate  (cytosol)
   Genes: mcp:MCAP_0706

3. Methylenetetrahydrofolate Dehydrogenase (Nadp+), EC 1.5.1.5
   NADPH + 5-10-Methenyltetrahydrofolate ⇌ NADP + 5-10-Methylenetetrahydrofolate  (cytosol)
   Genes: mcp:MCAP_0706

4. 5,6,7,8-Tetrahydrofolate:Nadp+ Oxidoreductase, EC 1.5.1.3
   Folate + 2 NADPH + 2 H+ ⇌ 2 NADP + Tetrahydrofolate  (cytosol)

5. 10-Formyltetrahydrofolate:L-methionyl-tRNA N-formyltransferase, EC 2.1.2.9
   10-Formyltetrahydrofolate + L-Methionyl-tRNA ⇌ H+ + Tetrahydrofolate + N-Formylmethionyl-tRNA  (cytosol)
   Genes: mcp:MCAP_0520 or eat:EAT1b_2867

6. Formate--Tetrahydrofolate Ligase, EC 6.3.4.3
   ATP + Formate + Tetrahydrofolate ⇌ ADP + Phosphate + 10-Formyltetrahydrofolate  (cytosol)
   Genes: asac:ATHSA_0965

Genes: mcp:MCAP_0520, eat:EAT1b_2867, mcp:MCAP_0467, asac:ATHSA_0965, mcp:MCAP_0706